One subsystem of model_Formicicum_model (pg42876/Formicicum_project), a genome-scale metabolic model of an organism or community that the file does not name: 10 reactions and 25 genes.

1. 2 ATP + Ammonia + CO2 + H2O => 2 ADP + Orthophosphate + Carbamoyl phosphate, EC 6.3.4.16
   Ammonia + CO2 + 2 ATP + H2O -> 2 ADP + Orthophosphate + Carbamoyl phosphate  (cytoplasmic)
   Genes: A994_09733

2. ATP + N-Acetyl-L-glutamate <=> ADP + N-Acetyl-L-glutamate 5-phosphate, EC 2.7.2.8
   N-Acetyl-L-glutamate + ATP <-> ADP + N-Acetyl-L-glutamate 5-phosphate  (cytoplasmic)
   Genes: A994_02993

3. N-Acetyl-L-glutamate 5-semialdehyde + Orthophosphate + NADP+ <=> N-Acetyl-L-glutamate 5-phosphate + NADPH + H+, EC 1.2.1.38
   NADP+ + N-Acetyl-L-glutamate 5-semialdehyde + Orthophosphate <-> NADPH + N-Acetyl-L-glutamate 5-phosphate + H+  (cytoplasmic)
   Genes: argC

4. L-Glutamate + NADP+ + H2O <=> 2-Oxoglutarate + Ammonia + NADPH + H+, EC 1.4.1.4, 1.4.1.3, 1.4.1.13
   NADP+ + L-Glutamate + H2O <-> NADPH + Ammonia + 2-Oxoglutarate + H+  (cytoplasmic)
   Genes: A994_08441 or A994_05285 or A994_09251

5. N-Acetylornithine + 2-Oxoglutarate <=> N-Acetyl-L-glutamate 5-semialdehyde + L-Glutamate, EC 2.6.1.11
   N-Acetylornithine + 2-Oxoglutarate <-> N-Acetyl-L-glutamate 5-semialdehyde + L-Glutamate  (cytoplasmic)
   Genes: A994_01440 or A994_05846

6. ATP + L-Glutamate + Ammonia => ADP + Orthophosphate + L-Glutamine, EC 6.3.1.2
   Ammonia + ATP + L-Glutamate -> L-Glutamine + ADP + Orthophosphate  (cytoplasmic)
   Genes: A994_02540

7. L-Glutamine + H2O => L-Glutamate + Ammonia, EC 4.3.3.6, 6.3.5.13, 1.4.1.14, 1.4.1.13, 3.5.1.2, 4.3.2.10, 6.3.4.2, 1.4.7.1, 3.5.1.38, 6.3.5.2, 6.3.5.5, 6.3.5.4
   L-Glutamine + H2O -> Ammonia + L-Glutamate  (cytoplasmic)
   Genes: A994_10524 or A994_10689 or A994_01955 or A994_08406 or A994_08441 or A994_10524 or A994_01330 or A994_01955 or A994_05200 or A994_10554 or A994_08461 or A994_05195 or pyrG or A994_09251 or A994_09798 or A994_08131 or A994_05285 or A994_10529 or A994_09803 or A994_08461

8. L-Aspartate + 2-Oxoglutarate <=> Oxaloacetate + L-Glutamate, EC 2.6.1.1
   L-Aspartate + 2-Oxoglutarate <-> Oxaloacetate + L-Glutamate  (cytoplasmic)
   Genes: A994_06171

9. N-Acetylornithine + L-Glutamate <=> L-Ornithine + N-Acetyl-L-glutamate, EC 2.3.1.35
   N-Acetylornithine + L-Glutamate <-> N-Acetyl-L-glutamate + L-Ornithine  (cytoplasmic)
   Genes: argJ

10. Acetyl-CoA + L-Glutamate => CoA + N-Acetyl-L-glutamate, EC 2.3.1.1
   L-Glutamate + Acetyl-CoA -> N-Acetyl-L-glutamate + CoA  (cytoplasmic)
   Genes: argJ

Genes: A994_02993, A994_08441, A994_05285, A994_09251, A994_09733, A994_02540, A994_01440, A994_05846, A994_06171, argJ, argC, A994_10524, A994_10689, A994_01955, A994_08406, A994_01330, A994_05200, A994_10554, A994_08461, A994_05195, pyrG, A994_09798, A994_08131, A994_10529, A994_09803

Subsystem: Arginine biosynthesis